One subsystem of model_Cparapsilosis_Clean (Jeong-Ih-Shin/polymicrobial-otitis-gem), a genome-scale metabolic model of an organism or community that the file does not name: 16 reactions and 24 genes.

1. beta-D-Glucoside + H2O <=> D-Glucose + ROH, EC 3.2.1.21
   C00963_beta-D-Glucoside + C00001 <=> C01335_ROH + C00031_D-Glucose  (cytoplasmic)
   Genes: CPAR2_200990 or CPAR2_200980

2. alpha,alpha-Trehalose + H2O <=> 2 D-Glucose, EC 3.2.1.28
   C01083_alpha,alpha-Trehalose + C00001 <=> 2 C00031_D-Glucose  (cytoplasmic)
   Genes: CPAR2_208980 or CPAR2_803760

3. Cellodextrin + (n-2) H2O <=> (n-2) D-Glucose + Cellobiose, EC 3.2.1.21, 3.2.1.74
   C01898_Cellodextrin + C00001 <=> C00185_Cellobiose + C00031_D-Glucose  (cytoplasmic)
   Genes: CPAR2_200990 or CPAR2_200980

4. ATP + D-Glucose => ADP + D-Glucose 6-phosphate, EC 2.7.1.2, 2.7.1.1
   C00002_ATP + C00031_D-Glucose => C00008_ADP + C00092_D-Glucose 6-phosphate  (cytoplasmic)
   Genes: CPAR2_700080 or CPAR2_204260 or CPAR2_206020

5. ATP + D-Fructose <=> ADP + D-Fructose 6-phosphate, EC 2.7.1.1, 2.7.1.4
   C00002_ATP + C00095_D-Fructose <=> C00008_ADP + C00085_D-Fructose 6-phosphate  (cytoplasmic)
   Genes: CPAR2_700080 or CPAR2_206020 or CPAR2_204260

6. D-Glucose 6-phosphate <=> D-Fructose 6-phosphate, EC 5.3.1.9
   C00092_D-Glucose 6-phosphate <=> C00085_D-Fructose 6-phosphate  (cytoplasmic)
   Genes: CPAR2_204880

7. D-Glucose 1-phosphate <=> D-Glucose 6-phosphate, EC 5.4.2.2, 5.4.2.5
   C00103_D-Glucose 1-phosphate <=> C00092_D-Glucose 6-phosphate  (cytoplasmic)
   Genes: CPAR2_800220 or CPAR2_807930

8. Cellobiose + H2O => 2 D-Glucose, EC 3.2.1.21, 3.2.1.74
   C00185_Cellobiose + C00001 => 2 C00031_D-Glucose  (cytoplasmic)
   Genes: CPAR2_200980 or CPAR2_200990

9. Maltose + H2O => 2 D-Glucose, EC 3.2.1.20
   C00208_Maltose + C00001 => 2 C00031_D-Glucose  (cytoplasmic)
   Genes: CPAR2_109930 or CPAR2_400770 or CPAR2_304230

10. Sucrose + H2O => D-Fructose + D-Glucose, EC 3.2.1.26, 3.2.1.20, 3.2.1.10, 3.2.1.48
   C00089_Sucrose + C00001 => C00031_D-Glucose + C00095_D-Fructose  (cytoplasmic)
   Genes: CPAR2_304230 or CPAR2_400770 or CPAR2_109930

11. alpha,alpha'-Trehalose 6-phosphate + H2O => alpha,alpha-Trehalose + Orthophosphate, EC 3.1.3.12
   C00689_alpha,alpha'-Trehalose 6-phosphate + C00001 => C01083_alpha,alpha-Trehalose + C00009_Orthophosphate  (cytoplasmic)
   Genes: CPAR2_407750

12. Starch + Orthophosphate <=> Amylose + D-Glucose 1-phosphate, EC 2.4.1.1
   C00369_Starch + C00009_Orthophosphate <=> C00718_Amylose + C00103_D-Glucose 1-phosphate  (cytoplasmic)
   Genes: CPAR2_301400

13. UTP + D-Glucose 1-phosphate <=> Diphosphate + UDP-glucose, EC 2.7.7.64, 2.7.7.9
   C00075_UTP + C00103_D-Glucose 1-phosphate <=> C00029_UDP-glucose + C00013_Diphosphate  (cytoplasmic)
   Genes: CPAR2_203830

14. UDP-glucose + H2O => UMP + D-Glucose 1-phosphate, EC 3.6.1.9, 3.6.1.8, 3.6.1.45
   C00029_UDP-glucose + C00001 => C00103_D-Glucose 1-phosphate + C00105_UMP  (cytoplasmic)
   Genes: CPAR2_501500 or CPAR2_703280 or CPAR2_303020

15. UDP-glucose => UDP + 1,3-beta-D-Glucan, EC 2.4.1.34
   C00029_UDP-glucose => C00015_UDP + C00965_1,3-beta-D-Glucan (monomer)  (cytoplasmic)
   Genes: CPAR2_804030 or CPAR2_109680 or CPAR2_106400

16. UDP-glucose + alpha-D-Glucose 6-phosphate <=> UDP + alpha,alpha'-Trehalose 6-phosphate, EC 2.4.1.15
   C00668_alpha-D-Glucose 6-phosphate + C00029_UDP-glucose <=> C00689_alpha,alpha'-Trehalose 6-phosphate + C00015_UDP  (cytoplasmic)
   Genes: CPAR2_407750 or CPAR2_108720 or CPAR2_205380

Genes: CPAR2_407750, CPAR2_501500, CPAR2_703280, CPAR2_303020, CPAR2_800220, CPAR2_807930, CPAR2_200980, CPAR2_200990, CPAR2_804030, CPAR2_109680, CPAR2_106400, CPAR2_109930, CPAR2_400770, CPAR2_304230, CPAR2_208980, CPAR2_803760, CPAR2_204880, CPAR2_203830, CPAR2_108720, CPAR2_205380, CPAR2_301400, CPAR2_700080, CPAR2_206020, CPAR2_204260

Subsystem: Starch and sucrose metabolism